One subsystem of Post-synaptic neuron GSMM (SchroederLabWSU/ecMMU1868-TPS), a genome-scale metabolic model of Mus musculus: 367 reactions and 16 genes (part 1 of 2).

1. Transport of 12 Hydroxy Arachidonic Acid, Endoplasmatic Reticulum, Active Transport
   12 Hydroxy Arachidonic Acid [endoplasmic_reticulum] + ATP [endoplasmic_reticulum] + H2O [endoplasmic_reticulum] -> 12 Hydroxy Arachidonic Acid [cytoplasm] + ADP [endoplasmic_reticulum] + H+ [endoplasmic_reticulum] + Orthophosphate [endoplasmic_reticulum]

2. Transport of 18 Hydroxy Arachidonic Acid, Endoplasmatic Reticulum, Active Transport
   18 Hydroxy Arachidonic Acid [endoplasmic_reticulum] + ATP [endoplasmic_reticulum] + H2O [endoplasmic_reticulum] -> 18 Hydroxy Arachidonic Acid [cytoplasm] + ADP [endoplasmic_reticulum] + H+ [endoplasmic_reticulum] + Orthophosphate [endoplasmic_reticulum]

3. Transport of 5Alpha-Androstane-3, 17-Dione, Endoplasmatic Reticulum
   5Alpha-Androstane-3,17-Dione [endoplasmic_reticulum] + ATP [cytoplasm] + H2O [cytoplasm] -> ADP [cytoplasm] + 5Alpha-Androstane-3,17-Dione [cytoplasm] + H+ [cytoplasm] + Orthophosphate [cytoplasm]

4. ADP/ATP transporter, endoplasmic reticulum, EC 2.7.4.6
   ADP [endoplasmic_reticulum] + ATP [cytoplasm] -> ADP [cytoplasm] + ATP [endoplasmic_reticulum]

5. ADP/ATP transporter, endoplasmic reticulum (reversible), EC 2.7.4.6
   ADP [cytoplasm] + ATP [endoplasmic_reticulum] -> ADP [endoplasmic_reticulum] + ATP [cytoplasm]

6. AMP/ATP transporter, endoplasmic reticulum
   AMP [endoplasmic_reticulum] + ATP [cytoplasm] -> AMP [cytoplasm] + ATP [endoplasmic_reticulum]

7. AMP/ATP transporter, endoplasmic reticulum (reversible)
   AMP [cytoplasm] + ATP [endoplasmic_reticulum] -> AMP [endoplasmic_reticulum] + ATP [cytoplasm]

8. Transport of 15(R)-HEPE, Endoplasmatic Reticulum, Active Transport
   15R-Hydroxy-5Z,8Z,11Z,13E,17Z-Eicosapentaenoic Acid [endoplasmic_reticulum] + ATP [endoplasmic_reticulum] + H2O [endoplasmic_reticulum] -> 15R-Hydroxy-5Z,8Z,11Z,13E,17Z-Eicosapentaenoic Acid [cytoplasm] + ADP [endoplasmic_reticulum] + H+ [endoplasmic_reticulum] + Orthophosphate [endoplasmic_reticulum]

9. CO2 endoplasmic reticular transport via diffusion
   CO2 [cytoplasm] -> CO2 [endoplasmic_reticulum]

10. CO2 endoplasmic reticular transport via diffusion (reversible)
   CO2 [endoplasmic_reticulum] -> CO2 [cytoplasm]

11. COA transporter, endoplasmic reticulum
   CoA [cytoplasm] -> CoA [endoplasmic_reticulum]

12. COA transporter, endoplasmic reticulum (reversible)
   CoA [endoplasmic_reticulum] -> CoA [cytoplasm]

13. Diacylglycerol ER export
   Diglyceride [endoplasmic_reticulum] -> Diglyceride [cytoplasm]

14. Dihydroceramide Transport, Endoplasmatic Reticulum
   Dihydroceramide [cytoplasm] -> Dihydroceramide [endoplasmic_reticulum]

15. Transport of Desmosterol, Endoplasmatic Reticulum, within Lipoproteins
   Desmosterol [endoplasmic_reticulum] -> Desmosterol [cytoplasm]

16. Transport of 16Alpha-Hydroxydehydroepiandrosterone, Endoplasmatic Reticulum
   ATP [cytoplasm] + 16Alpha-Hydroxydehydroepiandrosterone [endoplasmic_reticulum] + H2O [cytoplasm] -> ADP [cytoplasm] + 16Alpha-Hydroxydehydroepiandrosterone [cytoplasm] + H+ [cytoplasm] + Orthophosphate [cytoplasm]

17. FADH2 transporter, endoplasmic reticulum
   FADH2 [cytoplasm] -> FADH2 [endoplasmic_reticulum]

18. FAD transporter, endoplasmic reticulum
   FAD [endoplasmic_reticulum] -> FAD [cytoplasm]

19. Glucosaminyl-acylphosphatidylinositol ER flippase
   Glucosaminyl-Acylphosphatidylinositol [cytoplasm] -> Glucosaminyl-Acylphosphatidylinositol [endoplasmic_reticulum]

20. Glucuronate endoplasmic reticular transport
   D-Glucuronate [cytoplasm] -> D-Glucuronate [endoplasmic_reticulum]

21. Gulonolactone endoplasmic reticular transport
   L-Gulono-1,4-Lactone [cytoplasm] -> L-Gulono-1,4-Lactone [endoplasmic_reticulum]

22. L-gulonate endoplasmic reticular export
   L-Gulonate [endoplasmic_reticulum] -> L-Gulonate [cytoplasm]

23. H2O endoplasmic reticulum transport
   H2O [cytoplasm] -> H2O [endoplasmic_reticulum]

24. H2O endoplasmic reticulum transport (reversible)
   H2O [endoplasmic_reticulum] -> H2O [cytoplasm]

25. Transport of Cholesterol-Ester-Palm, Endoplasmatic Reticulum, within Lipoproteins
   Cholest-5-En-3Beta-Yl Hexadecanoate [endoplasmic_reticulum] -> Cholest-5-En-3Beta-Yl Hexadecanoate [cytoplasm]

26. HMR 0966
   5-Hydroxyeicosatetraenoate [cytoplasm] -> 5-Hydroxyeicosatetraenoate [endoplasmic_reticulum]

27. HMR 7257
   Dolichyl Phosphate [endoplasmic_reticulum] -> Dolichyl Phosphate [cytoplasm]

28. HMR 9625
   1,2-Diacylglycerol-Ld-Pe-Pool [endoplasmic_reticulum] -> 1,2-Diacylglycerol-Ld-Pe-Pool [cytoplasm]

29. H transporter, endoplasmic reticulum
   H+ [cytoplasm] -> H+ [endoplasmic_reticulum]

30. H transporter, endoplasmic reticulum (reversible)
   H+ [endoplasmic_reticulum] -> H+ [cytoplasm]

31. Transport of Lanosterol, Endoplasmic Reticulum
   Lanosterol [endoplasmic_reticulum] -> Lanosterol [cytoplasm]

32. NADH transporter, endoplasmic reticulum
   NADH [cytoplasm] -> NADH [endoplasmic_reticulum]

33. NADPH transporter, endoplasmic reticulum
   NADPH [cytoplasm] -> NADPH [endoplasmic_reticulum]

34. NADP transporter, endoplasmic reticulum
   NADP+ [endoplasmic_reticulum] -> NADP+ [cytoplasm]

35. NAD transporter, endoplasmic reticulum
   NAD+ [endoplasmic_reticulum] -> NAD+ [cytoplasm]

36. Ammonia Er Transport, Diffusion
   Ammonium [cytoplasm] -> Ammonium [endoplasmic_reticulum]

37. Ammonia Er Transport, Diffusion (reversible)
   Ammonium [endoplasmic_reticulum] -> Ammonium [cytoplasm]

38. O2  transport  endoplasmic reticulum
   Oxygen [cytoplasm] -> Oxygen [endoplasmic_reticulum]

39. O2  transport  endoplasmic reticulum (reversible)
   Oxygen [endoplasmic_reticulum] -> Oxygen [cytoplasm]

40. Phytoceramide Transport, Endoplasmatic Reticulum
   Phytoceramide [cytoplasm] -> Phytoceramide [endoplasmic_reticulum]

41. Phytosphingosine Transport, from Er to Cytosol (Flippase?)
   Phytosphingosine [endoplasmic_reticulum] -> Phytosphingosine [cytoplasm]

42. Phosphate transport, endoplasmic reticulum
   Orthophosphate [endoplasmic_reticulum] + 1.37758 prot_Q9Z295 [cytoplasm] -> Orthophosphate [cytoplasm]
   Genes: Slc37a4

43. Phosphate transport, endoplasmic reticulum (reversible)
   Orthophosphate [cytoplasm] + 1.37758 prot_Q9Z295 [cytoplasm] -> Orthophosphate [endoplasmic_reticulum]
   Genes: Slc37a4

44. Diphosphate transporter, endoplasmic reticulum
   Diphosphate [cytoplasm] -> Diphosphate [endoplasmic_reticulum]

45. Diphosphate transporter, endoplasmic reticulum (reversible)
   Diphosphate [endoplasmic_reticulum] -> Diphosphate [cytoplasm]

46. Retinoyl glucuronide efflux (13-cis) from ER
   13-Cis-Retinoyl Glucuronide [endoplasmic_reticulum] -> 13-Cis-Retinoyl Glucuronide [cytoplasm]

47. Retinoyl glucuronide efflux (13-cis)
   13-Cis-Retinoyl Glucuronide [cytoplasm] -> 13-Cis-Retinoyl Glucuronide [extracellular]

48. Retinoyl glucuronide efflux from ER
   Retinoyl Glucuronide [endoplasmic_reticulum] -> Retinoyl Glucuronide [cytoplasm]

49. Retinoic acid transport in ER
   All-Trans-Retinoate [cytoplasm] -> All-Trans-Retinoate [endoplasmic_reticulum]

50. Retinoic acid transport in ER (13-cis)
   13-Cis-Retinoate [cytoplasm] -> 13-Cis-Retinoate [endoplasmic_reticulum]

51. Squalene endoplamic reticular transport
   Squalene [endoplasmic_reticulum] -> Squalene [cytoplasm]

52. UDPgalactose Transport, Endoplasmatic Reticulum
   Uridine-5'-Diphosphate-D-Galactose [cytoplasm] -> Uridine-5'-Diphosphate-D-Galactose [endoplasmic_reticulum]

53. Transport of W-Hydroxyl Arachidonic Acid, Intracellular
   ATP [endoplasmic_reticulum] + H2O [endoplasmic_reticulum] + W-Hydroxyl Arachidonic Acid [endoplasmic_reticulum] -> ADP [endoplasmic_reticulum] + H+ [endoplasmic_reticulum] + Orthophosphate [endoplasmic_reticulum] + W-Hydroxyl Arachidonic Acid [cytoplasm]

54. Transport of (24S)-24-Hydroxycholesterol, Endoplasmatic Reticulum, within Lipoproteins
   (24S)-24-Hydroxycholesterol [endoplasmic_reticulum] -> (24S)-24-Hydroxycholesterol [cytoplasm]

55. Transport of 25-Hydroxycholesterol, Endoplasmatic Reticulum, within Lipoproteins
   25-Hydroxycholesterol [endoplasmic_reticulum] -> 25-Hydroxycholesterol [cytoplasm]

56. Transport reaction
   Myo-Inositol [cytoplasm] -> Myo-Inositol [endoplasmic_reticulum]

57. Transport reaction
   Arachidonate [lysosome] -> Arachidonate [endoplasmic_reticulum]

58. Intracellular transport (reversible)
   Arachidonate [endoplasmic_reticulum] -> Arachidonate [cytoplasm]

59. Intracellular transport
   Arachidonate [cytoplasm] -> Arachidonate [endoplasmic_reticulum]

60. Utilized transport (reversible)
   Arachidonate [endoplasmic_reticulum] + L-Carnitine [cytoplasm] -> Arachidonate [cytoplasm] + L-Carnitine [endoplasmic_reticulum]

61. Utilized transport
   Arachidonate [cytoplasm] + L-Carnitine [endoplasmic_reticulum] -> Arachidonate [endoplasmic_reticulum] + L-Carnitine [cytoplasm]

62. HMR 2817
   L-Carnitine [cytoplasm] + 3.88875 prot_Q3USA0 [cytoplasm] + O-Octadecanoyl-R-Carnitine [endoplasmic_reticulum] -> L-Carnitine [endoplasmic_reticulum] + O-Octadecanoyl-R-Carnitine [cytoplasm]
   Genes: Slc22a5

63. HMR 2817 (reversible)
   L-Carnitine [endoplasmic_reticulum] + 3.88875 prot_Q3USA0 [cytoplasm] + O-Octadecanoyl-R-Carnitine [cytoplasm] -> L-Carnitine [cytoplasm] + O-Octadecanoyl-R-Carnitine [endoplasmic_reticulum]
   Genes: Slc22a5

64. HMR 2821
   L-Carnitine [cytoplasm] + L-Oleoylcarnitine [endoplasmic_reticulum] + 3.88875 prot_Q3USA0 [cytoplasm] -> L-Carnitine [endoplasmic_reticulum] + L-Oleoylcarnitine [cytoplasm]
   Genes: Slc22a5

65. Carnitine O-Acetyltransferase (reversible)
   L-Carnitine [endoplasmic_reticulum] + 0.195369 prot_H7BX88 [cytoplasm] + Stearoyl Coenzyme A (N-C18:0 Coenzyme A) [endoplasmic_reticulum] -> CoA [endoplasmic_reticulum] + O-Octadecanoyl-R-Carnitine [endoplasmic_reticulum]
   Genes: Crat

66. Carnitine O-Acetyltransferase
   CoA [endoplasmic_reticulum] + 0.195369 prot_H7BX88 [cytoplasm] + O-Octadecanoyl-R-Carnitine [endoplasmic_reticulum] -> L-Carnitine [endoplasmic_reticulum] + Stearoyl Coenzyme A (N-C18:0 Coenzyme A) [endoplasmic_reticulum]
   Genes: Crat

67. HMR 2821 (reversible)
   L-Carnitine [endoplasmic_reticulum] + L-Oleoylcarnitine [cytoplasm] + 3.88875 prot_Q3USA0 [cytoplasm] -> L-Carnitine [cytoplasm] + L-Oleoylcarnitine [endoplasmic_reticulum]
   Genes: Slc22a5

68. HMR 2851
   Docosanoylcarnitine [endoplasmic_reticulum] + L-Carnitine [cytoplasm] + 3.88875 prot_Q3USA0 [cytoplasm] -> Docosanoylcarnitine [cytoplasm] + L-Carnitine [endoplasmic_reticulum]
   Genes: Slc22a5

69. HMR 2851 (reversible)
   Docosanoylcarnitine [cytoplasm] + L-Carnitine [endoplasmic_reticulum] + 3.88875 prot_Q3USA0 [cytoplasm] -> Docosanoylcarnitine [endoplasmic_reticulum] + L-Carnitine [cytoplasm]
   Genes: Slc22a5

70. Carnitine O-Acetyltransferase
   Docosanoylcarnitine [endoplasmic_reticulum] + CoA [endoplasmic_reticulum] + 0.195369 prot_H7BX88 [cytoplasm] -> L-Carnitine [endoplasmic_reticulum] + Docosanoyl Coenzyme A [endoplasmic_reticulum]
   Genes: Crat

71. Carnitine O-Acetyltransferase (reversible)
   L-Carnitine [endoplasmic_reticulum] + Octadecenoyl Coenzyme A (N-C18:1 Coenzyme A) [endoplasmic_reticulum] + 0.195369 prot_H7BX88 [cytoplasm] -> CoA [endoplasmic_reticulum] + L-Oleoylcarnitine [endoplasmic_reticulum]
   Genes: Crat

72. Carnitine O-Acetyltransferase
   CoA [endoplasmic_reticulum] + L-Oleoylcarnitine [endoplasmic_reticulum] + 0.195369 prot_H7BX88 [cytoplasm] -> L-Carnitine [endoplasmic_reticulum] + Octadecenoyl Coenzyme A (N-C18:1 Coenzyme A) [endoplasmic_reticulum]
   Genes: Crat

73. Carnitine O-Acetyltransferase (reversible)
   L-Carnitine [endoplasmic_reticulum] + Docosanoyl Coenzyme A [endoplasmic_reticulum] + 0.195369 prot_H7BX88 [cytoplasm] -> Docosanoylcarnitine [endoplasmic_reticulum] + CoA [endoplasmic_reticulum]
   Genes: Crat

74. HMR 2857 (reversible)
   Octadecatrienoylcarnitine [cytoplasm] + L-Carnitine [endoplasmic_reticulum] + 1.14117 prot_Q3USA0 [cytoplasm] -> Octadecatrienoylcarnitine [endoplasmic_reticulum] + L-Carnitine [cytoplasm]
   Genes: Slc22a5

75. HMR 2857
   Octadecatrienoylcarnitine [endoplasmic_reticulum] + L-Carnitine [cytoplasm] + 1.14117 prot_Q3USA0 [cytoplasm] -> Octadecatrienoylcarnitine [cytoplasm] + L-Carnitine [endoplasmic_reticulum]
   Genes: Slc22a5

76. Carnitine O-Acetyltransferase (reversible)
   L-Carnitine [endoplasmic_reticulum] + Alpha-Linolenoyl Coenzyme A [endoplasmic_reticulum] + 0.195369 prot_H7BX88 [cytoplasm] -> Octadecatrienoylcarnitine [endoplasmic_reticulum] + CoA [endoplasmic_reticulum]
   Genes: Crat

77. Carnitine O-Acetyltransferase
   Octadecatrienoylcarnitine [endoplasmic_reticulum] + CoA [endoplasmic_reticulum] + 0.195369 prot_H7BX88 [cytoplasm] -> L-Carnitine [endoplasmic_reticulum] + Alpha-Linolenoyl Coenzyme A [endoplasmic_reticulum]
   Genes: Crat

78. HMR 2861
   L-Carnitine [endoplasmic_reticulum] + 3.88875 prot_Q3USA0 [cytoplasm] + 6Z,9Z,12Z,15Z-Octadecatetraenoylcarnitine [cytoplasm] -> L-Carnitine [cytoplasm] + 6Z,9Z,12Z,15Z-Octadecatetraenoylcarnitine [endoplasmic_reticulum]
   Genes: Slc22a5

79. HMR 2861 (reversible)
   L-Carnitine [cytoplasm] + 3.88875 prot_Q3USA0 [cytoplasm] + 6Z,9Z,12Z,15Z-Octadecatetraenoylcarnitine [endoplasmic_reticulum] -> L-Carnitine [endoplasmic_reticulum] + 6Z,9Z,12Z,15Z-Octadecatetraenoylcarnitine [cytoplasm]
   Genes: Slc22a5

80. Carnitine O-Acetyltransferase
   L-Carnitine [endoplasmic_reticulum] + 0.195369 prot_H7BX88 [cytoplasm] + Stearidonoyl Coenzyme A [endoplasmic_reticulum] -> CoA [endoplasmic_reticulum] + 6Z,9Z,12Z,15Z-Octadecatetraenoylcarnitine [endoplasmic_reticulum]
   Genes: Crat

81. Carnitine O-Acetyltransferase (reversible)
   CoA [endoplasmic_reticulum] + 0.195369 prot_H7BX88 [cytoplasm] + 6Z,9Z,12Z,15Z-Octadecatetraenoylcarnitine [endoplasmic_reticulum] -> L-Carnitine [endoplasmic_reticulum] + Stearidonoyl Coenzyme A [endoplasmic_reticulum]
   Genes: Crat

82. HMR 2865
   L-Carnitine [endoplasmic_reticulum] + 3.88875 prot_Q3USA0 [cytoplasm] + 5Z,8Z,11Z,14Z,17Z-Eicosapentaenoylcarnitine [cytoplasm] -> L-Carnitine [cytoplasm] + 5Z,8Z,11Z,14Z,17Z-Eicosapentaenoylcarnitine [endoplasmic_reticulum]
   Genes: Slc22a5

83. HMR 2865 (reversible)
   L-Carnitine [cytoplasm] + 3.88875 prot_Q3USA0 [cytoplasm] + 5Z,8Z,11Z,14Z,17Z-Eicosapentaenoylcarnitine [endoplasmic_reticulum] -> L-Carnitine [endoplasmic_reticulum] + 5Z,8Z,11Z,14Z,17Z-Eicosapentaenoylcarnitine [cytoplasm]
   Genes: Slc22a5

84. Carnitine O-Acetyltransferase
   L-Carnitine [endoplasmic_reticulum] + 0.195369 prot_H7BX88 [cytoplasm] + Eicosa-5,8,11,14,17-All-Cis-Pentaenoyl Coenzyme A [endoplasmic_reticulum] -> CoA [endoplasmic_reticulum] + 5Z,8Z,11Z,14Z,17Z-Eicosapentaenoylcarnitine [endoplasmic_reticulum]
   Genes: Crat

85. Carnitine O-Acetyltransferase (reversible)
   CoA [endoplasmic_reticulum] + 0.195369 prot_H7BX88 [cytoplasm] + 5Z,8Z,11Z,14Z,17Z-Eicosapentaenoylcarnitine [endoplasmic_reticulum] -> L-Carnitine [endoplasmic_reticulum] + Eicosa-5,8,11,14,17-All-Cis-Pentaenoyl Coenzyme A [endoplasmic_reticulum]
   Genes: Crat

86. HMR 2884 (reversible)
   L-Carnitine [endoplasmic_reticulum] + Gamma-Linolenoylcarnitine [cytoplasm] + 3.88875 prot_Q3USA0 [cytoplasm] -> L-Carnitine [cytoplasm] + Gamma-Linolenoylcarnitine [endoplasmic_reticulum]
   Genes: Slc22a5

87. HMR 2884
   L-Carnitine [cytoplasm] + Gamma-Linolenoylcarnitine [endoplasmic_reticulum] + 3.88875 prot_Q3USA0 [cytoplasm] -> L-Carnitine [endoplasmic_reticulum] + Gamma-Linolenoylcarnitine [cytoplasm]
   Genes: Slc22a5

88. Carnitine O-Acetyltransferase (reversible)
   L-Carnitine [endoplasmic_reticulum] + Gamma-Linolenoyl Coenzyme A [endoplasmic_reticulum] + 0.195369 prot_H7BX88 [cytoplasm] -> CoA [endoplasmic_reticulum] + Gamma-Linolenoylcarnitine [endoplasmic_reticulum]
   Genes: Crat

89. Carnitine O-Acetyltransferase
   CoA [endoplasmic_reticulum] + Gamma-Linolenoylcarnitine [endoplasmic_reticulum] + 0.195369 prot_H7BX88 [cytoplasm] -> L-Carnitine [endoplasmic_reticulum] + Gamma-Linolenoyl Coenzyme A [endoplasmic_reticulum]
   Genes: Crat

90. HMR 2888 (reversible)
   L-Carnitine [endoplasmic_reticulum] + 8Z,11Z,14Z-Eicosatrienoylcarnitine [cytoplasm] + 3.88875 prot_Q3USA0 [cytoplasm] -> L-Carnitine [cytoplasm] + 8Z,11Z,14Z-Eicosatrienoylcarnitine [endoplasmic_reticulum]
   Genes: Slc22a5

91. HMR 2888
   L-Carnitine [cytoplasm] + 8Z,11Z,14Z-Eicosatrienoylcarnitine [endoplasmic_reticulum] + 3.88875 prot_Q3USA0 [cytoplasm] -> L-Carnitine [endoplasmic_reticulum] + 8Z,11Z,14Z-Eicosatrienoylcarnitine [cytoplasm]
   Genes: Slc22a5

92. Carnitine O-Acetyltransferase (reversible)
   L-Carnitine [endoplasmic_reticulum] + Dihomo-Gamma-Linolenyl Coenzyme A [endoplasmic_reticulum] + 0.195369 prot_H7BX88 [cytoplasm] -> CoA [endoplasmic_reticulum] + 8Z,11Z,14Z-Eicosatrienoylcarnitine [endoplasmic_reticulum]
   Genes: Crat

93. Carnitine O-Acetyltransferase
   CoA [endoplasmic_reticulum] + 8Z,11Z,14Z-Eicosatrienoylcarnitine [endoplasmic_reticulum] + 0.195369 prot_H7BX88 [cytoplasm] -> L-Carnitine [endoplasmic_reticulum] + Dihomo-Gamma-Linolenyl Coenzyme A [endoplasmic_reticulum]
   Genes: Crat

94. Active transport (reversible)
   L-Carnitine [endoplasmic_reticulum] -> L-Carnitine [cytoplasm]

95. Active transport
   L-Carnitine [cytoplasm] -> L-Carnitine [endoplasmic_reticulum]

96. Mitochondrial Carrier (MC) TCDB:2.A.29.8.3 (reversible)
   O-Acetylcarnitine [cytoplasm] + L-Carnitine [endoplasmic_reticulum] + 5.04003 prot_Q7TPW6 [cytoplasm] -> O-Acetylcarnitine [endoplasmic_reticulum] + L-Carnitine [cytoplasm]
   Genes: Slc25a20

97. Mitochondrial Carrier (MC) TCDB:2.A.29.8.3
   O-Acetylcarnitine [endoplasmic_reticulum] + L-Carnitine [cytoplasm] + 5.04003 prot_Q7TPW6 [cytoplasm] -> O-Acetylcarnitine [cytoplasm] + L-Carnitine [endoplasmic_reticulum]
   Genes: Slc25a20

98. Facilitated diffusion (reversible)
   L-Carnitine [endoplasmic_reticulum] + L-Palmitoylcarnitine [cytoplasm] -> L-Carnitine [cytoplasm] + L-Palmitoylcarnitine [endoplasmic_reticulum]

99. Facilitated diffusion
   L-Carnitine [cytoplasm] + L-Palmitoylcarnitine [endoplasmic_reticulum] -> L-Carnitine [endoplasmic_reticulum] + L-Palmitoylcarnitine [cytoplasm]

100. Utilized transport
   L-Carnitine [endoplasmic_reticulum] + Hexadecanoate (N-C16:0) [cytoplasm] -> L-Carnitine [cytoplasm] + Hexadecanoate (N-C16:0) [endoplasmic_reticulum]

101. Facilitated diffusion
   L-Carnitine [cytoplasm] + Palmitoleoyl-Carnitine [endoplasmic_reticulum] -> L-Carnitine [endoplasmic_reticulum] + Palmitoleoyl-Carnitine [cytoplasm]

102. Utilized transport
   L-Carnitine [endoplasmic_reticulum] + Octadecenoate (N-C18:1) [cytoplasm] -> L-Carnitine [cytoplasm] + Octadecenoate (N-C18:1) [endoplasmic_reticulum]

103. Facilitated diffusion
   L-Carnitine [cytoplasm] + Linoleyl Carnitine [endoplasmic_reticulum] -> L-Carnitine [endoplasmic_reticulum] + Linoleyl Carnitine [cytoplasm]

104. Utilized transport
   L-Carnitine [endoplasmic_reticulum] + Stearidonic Acid C18:4, N-3 [cytoplasm] -> L-Carnitine [cytoplasm] + Stearidonic Acid C18:4, N-3 [endoplasmic_reticulum]

105. Utilized transport (reversible)
   L-Carnitine [cytoplasm] + Hexadecanoate (N-C16:0) [endoplasmic_reticulum] -> L-Carnitine [endoplasmic_reticulum] + Hexadecanoate (N-C16:0) [cytoplasm]

106. Utilized transport
   L-Carnitine [endoplasmic_reticulum] + Linoleate [cytoplasm] -> L-Carnitine [cytoplasm] + Linoleate [endoplasmic_reticulum]

107. Utilized transport (reversible)
   L-Carnitine [cytoplasm] + Octadecenoate (N-C18:1) [endoplasmic_reticulum] -> L-Carnitine [endoplasmic_reticulum] + Octadecenoate (N-C18:1) [cytoplasm]

108. Utilized transport
   L-Carnitine [endoplasmic_reticulum] + Hexadecenoate (N-C16:1) [cytoplasm] -> L-Carnitine [cytoplasm] + Hexadecenoate (N-C16:1) [endoplasmic_reticulum]

109. Utilized transport (reversible)
   L-Carnitine [cytoplasm] + Stearidonic Acid C18:4, N-3 [endoplasmic_reticulum] -> L-Carnitine [endoplasmic_reticulum] + Stearidonic Acid C18:4, N-3 [cytoplasm]

110. Utilized transport (reversible)
   L-Carnitine [cytoplasm] + Linoleate [endoplasmic_reticulum] -> L-Carnitine [endoplasmic_reticulum] + Linoleate [cytoplasm]

111. Utilized transport
   L-Carnitine [cytoplasm] + Gamma-Linolenate [endoplasmic_reticulum] -> L-Carnitine [endoplasmic_reticulum] + Gamma-Linolenate [cytoplasm]

112. Utilized transport
   L-Carnitine [cytoplasm] + Alpha-Linolenate [endoplasmic_reticulum] -> L-Carnitine [endoplasmic_reticulum] + Alpha-Linolenate [cytoplasm]

113. Utilized transport (reversible)
   L-Carnitine [cytoplasm] + Hexadecenoate (N-C16:1) [endoplasmic_reticulum] -> L-Carnitine [endoplasmic_reticulum] + Hexadecenoate (N-C16:1) [cytoplasm]

114. Utilized transport
   L-Carnitine [cytoplasm] + Dihomo-Gamma-Linolenate [endoplasmic_reticulum] -> L-Carnitine [endoplasmic_reticulum] + Dihomo-Gamma-Linolenate [cytoplasm]

115. Transport of octadecenoyl coA into the enterocytes
   2 Octadecenoate (N-C18:1) [cytoplasm] + 0.515465 prot_P12710 [cytoplasm] -> 2 Octadecenoate (N-C18:1) [endoplasmic_reticulum]
   Genes: Fabp1

116. Transport of octadecenoyl coA into the enterocytes (reversible)
   2 Octadecenoate (N-C18:1) [endoplasmic_reticulum] + 0.515465 prot_P12710 [cytoplasm] -> 2 Octadecenoate (N-C18:1) [cytoplasm]
   Genes: Fabp1

117. Palmitate ER export
   Hexadecanoate (N-C16:0) [endoplasmic_reticulum] -> Hexadecanoate (N-C16:0) [cytoplasm]

118. Utilized transport (reversible)
   Dihomo-Gamma-Linolenyl Coenzyme A [endoplasmic_reticulum] -> Dihomo-Gamma-Linolenyl Coenzyme A [cytoplasm]

119. Utilized transport
   Dihomo-Gamma-Linolenyl Coenzyme A [cytoplasm] -> Dihomo-Gamma-Linolenyl Coenzyme A [endoplasmic_reticulum]

120. Utilized transport (reversible)
   Gamma-Linolenoyl Coenzyme A [endoplasmic_reticulum] -> Gamma-Linolenoyl Coenzyme A [cytoplasm]

121. Utilized transport
   Gamma-Linolenoyl Coenzyme A [cytoplasm] -> Gamma-Linolenoyl Coenzyme A [endoplasmic_reticulum]

122. Transport Reaction
   Hexadecanoate (N-C16:0) [lysosome] -> Hexadecanoate (N-C16:0) [endoplasmic_reticulum]

123. Postulated transport reaction
   N-Acetyl-D-Mannosamine [endoplasmic_reticulum] -> N-Acetyl-D-Mannosamine [extracellular]

124. Solute carrier family 27 (fatty acid transporter), member 5 TCDB:4.C.1.1.5 TCDB:4.C.1.1.8
   0.607563 prot_Q4LDG0 [cytoplasm] + Stearidonic Acid C18:4, N-3 [lysosome] -> Stearidonic Acid C18:4, N-3 [endoplasmic_reticulum]
   Genes: Slc27a5

125. Transport reaction
   3Alpha,7Alpha-Dihydroxy-5Beta-Cholestanate [cytoplasm] -> 3Alpha,7Alpha-Dihydroxy-5Beta-Cholestanate [endoplasmic_reticulum]

126. Transport reaction
   3Alpha,7Alpha,12Alpha-Trihydroxy-5Beta-Cholestanoate [cytoplasm] -> 3Alpha,7Alpha,12Alpha-Trihydroxy-5Beta-Cholestanoate [endoplasmic_reticulum]

127. Vesicular transport
   Hexadecenoate (N-C16:1) [lysosome] -> Hexadecenoate (N-C16:1) [endoplasmic_reticulum]

128. ATP-binding Cassette (ABC) TCDB:3.A.1.208.8
   Sulfotaurolithocholate [cytoplasm] + ATP [cytoplasm] + H2O [cytoplasm] + 2.17491 prot_Q3UDM1 [cytoplasm] -> Sulfotaurolithocholate [extracellular] + ADP [cytoplasm] + H+ [cytoplasm] + Orthophosphate [cytoplasm]
   Genes: Abcc1

129. Utilized transport
   Sodium [cytoplasm] + Orthophosphate [cytoplasm] -> Sodium [endoplasmic_reticulum] + Orthophosphate [endoplasmic_reticulum]

130. Utilized transport (reversible)
   Sodium [endoplasmic_reticulum] + Orthophosphate [endoplasmic_reticulum] -> Sodium [cytoplasm] + Orthophosphate [cytoplasm]

131. Utilized transport
   Orthophosphate [endoplasmic_reticulum] + Diphosphate [cytoplasm] -> Orthophosphate [cytoplasm] + Diphosphate [endoplasmic_reticulum]

132. Utilized transport (reversible)
   Orthophosphate [cytoplasm] + Diphosphate [endoplasmic_reticulum] -> Orthophosphate [endoplasmic_reticulum] + Diphosphate [cytoplasm]

133. 11-deoxycortisol intracellular transport
   11-Deoxycortisol [cytoplasm] -> 11-Deoxycortisol [endoplasmic_reticulum]

134. 11-deoxycortisol intracellular transport (reversible)
   11-Deoxycortisol [endoplasmic_reticulum] -> 11-Deoxycortisol [cytoplasm]

135. 11-deoxycorticosterone intracellular transport
   11-Deoxycorticosterone [cytoplasm] -> 11-Deoxycorticosterone [endoplasmic_reticulum]

136. 11-deoxycorticosterone intracellular transport (reversible)
   11-Deoxycorticosterone [endoplasmic_reticulum] -> 11-Deoxycorticosterone [cytoplasm]

137. Glucuronidated compound transport
   5Alpha-Dihydrotestosterone Glucuronide [cytoplasm] -> 5Alpha-Dihydrotestosterone Glucuronide [endoplasmic_reticulum]

138. Glucuronidated compound transport (reversible)
   5Alpha-Dihydrotestosterone Glucuronide [endoplasmic_reticulum] -> 5Alpha-Dihydrotestosterone Glucuronide [cytoplasm]

139. 5 alpha dihydrotesterone intracellular transport
   17Beta-Hydroxy-5Alpha-Androstan-3-One [endoplasmic_reticulum] -> 17Beta-Hydroxy-5Alpha-Androstan-3-One [cytoplasm]

140. 5 alpha dihydrotesterone intracellular transport (reversible)
   17Beta-Hydroxy-5Alpha-Androstan-3-One [cytoplasm] -> 17Beta-Hydroxy-5Alpha-Androstan-3-One [endoplasmic_reticulum]

141. Hydroxylated testosterone transport
   6-Beta-Hydroxy Testosterone [cytoplasm] -> 6-Beta-Hydroxy Testosterone [endoplasmic_reticulum]

142. Hydroxylated testosterone transport (reversible)
   6-Beta-Hydroxy Testosterone [endoplasmic_reticulum] -> 6-Beta-Hydroxy Testosterone [cytoplasm]

143. Cholesterol precursor intracellular transport
   Cholesta-5,7-Dien-3Beta-Ol [endoplasmic_reticulum] -> Cholesta-5,7-Dien-3Beta-Ol [cytoplasm]

144. Cholesterol precursor intracellular transport (reversible)
   Cholesta-5,7-Dien-3Beta-Ol [cytoplasm] -> Cholesta-5,7-Dien-3Beta-Ol [endoplasmic_reticulum]

145. Acetaldehyde reversible transport (ER)
   Acetaldehyde [endoplasmic_reticulum] -> Acetaldehyde [cytoplasm]

146. Acetaldehyde reversible transport (ER) (reversible)
   Acetaldehyde [cytoplasm] -> Acetaldehyde [endoplasmic_reticulum]

147. Acetyl-coa transport
   Acetyl Coenzyme A [cytoplasm] + 48.8507 prot_Q3UWI3 [cytoplasm] -> Acetyl Coenzyme A [endoplasmic_reticulum]
   Genes: Slc33a1

148. Acetyl-coa transport (reversible)
   Acetyl Coenzyme A [endoplasmic_reticulum] + 48.8507 prot_Q3UWI3 [cytoplasm] -> Acetyl Coenzyme A [cytoplasm]
   Genes: Slc33a1

149. Glucuronidated compound transport
   3Alpha-Hydroxy-5Beta-Androstan-17-One 3-Glucosiduronic Acid [cytoplasm] -> 3Alpha-Hydroxy-5Beta-Androstan-17-One 3-Glucosiduronic Acid [endoplasmic_reticulum]

150. Glucuronidated compound transport (reversible)
   3Alpha-Hydroxy-5Beta-Androstan-17-One 3-Glucosiduronic Acid [endoplasmic_reticulum] -> 3Alpha-Hydroxy-5Beta-Androstan-17-One 3-Glucosiduronic Acid [cytoplasm]

151. Transport of 3Alpha-Hydroxy-5Beta-Androstan-17-One, Endoplasmatic Reticulum
   3Alpha-Hydroxy-5Beta-Androstan-17-One [endoplasmic_reticulum] + ATP [cytoplasm] + H2O [cytoplasm] -> ADP [cytoplasm] + 3Alpha-Hydroxy-5Beta-Androstan-17-One [cytoplasm] + H+ [cytoplasm] + Orthophosphate [cytoplasm]

152. HMR 9177
   3Alpha-Hydroxy-5Beta-Androstan-17-One [cytoplasm] -> 3Alpha-Hydroxy-5Beta-Androstan-17-One [endoplasmic_reticulum]

153. HMR 9177 (reversible)
   3Alpha-Hydroxy-5Beta-Androstan-17-One [endoplasmic_reticulum] -> 3Alpha-Hydroxy-5Beta-Androstan-17-One [cytoplasm]

154. S-Adenosyl-L-homocysteine intracellular diffusion
   S-Adenosyl-L-Homocysteine [cytoplasm] -> S-Adenosyl-L-Homocysteine [endoplasmic_reticulum]

155. S-Adenosyl-L-homocysteine intracellular diffusion (reversible)
   S-Adenosyl-L-Homocysteine [endoplasmic_reticulum] -> S-Adenosyl-L-Homocysteine [cytoplasm]

156. S-Adenosyl-L-methionine intracellular diffusion
   S-Adenosyl-L-Methionine [cytoplasm] -> S-Adenosyl-L-Methionine [endoplasmic_reticulum]

157. S-Adenosyl-L-methionine intracellular diffusion (reversible)
   S-Adenosyl-L-Methionine [endoplasmic_reticulum] -> S-Adenosyl-L-Methionine [cytoplasm]

158. Glucuronidated compound transport (ER)
   Androsterone 3-Glucosiduronic Acid [cytoplasm] -> Androsterone 3-Glucosiduronic Acid [endoplasmic_reticulum]

159. Glucuronidated compound transport (ER) (reversible)
   Androsterone 3-Glucosiduronic Acid [endoplasmic_reticulum] -> Androsterone 3-Glucosiduronic Acid [cytoplasm]

160. Androsterone intracellular transport
   Androsterone [endoplasmic_reticulum] -> Androsterone [cytoplasm]

161. Androsterone intracellular transport (reversible)
   Androsterone [cytoplasm] -> Androsterone [endoplasmic_reticulum]

162. Glucuronidated compound transport
   Bis(Beta-Glucosyluronate)Bilirubin [cytoplasm] -> Bis(Beta-Glucosyluronate)Bilirubin [endoplasmic_reticulum]

163. Glucuronidated compound transport (reversible)
   Bis(Beta-Glucosyluronate)Bilirubin [endoplasmic_reticulum] -> Bis(Beta-Glucosyluronate)Bilirubin [cytoplasm]

164. Glucuronidated compound transport
   Mono(Glucosyluronic Acid)Bilirubin [cytoplasm] -> Mono(Glucosyluronic Acid)Bilirubin [endoplasmic_reticulum]

165. Glucuronidated compound transport (reversible)
   Mono(Glucosyluronic Acid)Bilirubin [endoplasmic_reticulum] -> Mono(Glucosyluronic Acid)Bilirubin [cytoplasm]

166. Lipid, flip-flop intracellular transport
   Bilirubin [cytoplasm] -> Bilirubin [endoplasmic_reticulum]

167. Lipid, flip-flop intracellular transport (reversible)
   Bilirubin [endoplasmic_reticulum] -> Bilirubin [cytoplasm]

168. Resistance-Nodulation-Cell Division (RND) TCDB:2.A.65.1.1
   Bilirubin [cytoplasm] + Sodium [cytoplasm] + 0.0697845 prot_G3UXD2 [cytoplasm] -> Bilirubin [endoplasmic_reticulum] + Sodium [endoplasmic_reticulum]
   Genes: Cp

Subsystem: Transport, endoplasmic reticular